Achromobacter xylosoxidans GCA_003177325.1 (cristalzucsd/Achromobacter_xylosoxidans): Alternate Carbon Metabolism
Organism: Achromobacter xylosoxidans
167 reactions and 149 genes.
The model file names no subsystems; reactions are grouped by the subsystem or pathway that their identifiers have in BiGG, VMH, KEGG or MetaCyc, so a group may be only a fragment of its pathway.

reaction | equation | compartment | EC | gene rule | PMID
PPM: Phosphopentomutase | Alpha-D-Ribose 1-phosphate <-> Alpha-D-Ribose 5-phosphate | cytoplasm | 5.4.2.7, 5.4.2.2 | G_PWV41297__46__1 or G_PWV43062__46__1 | -
R5PP: Ribose 5-phosphate phosphatase | Alpha-D-Ribose 5-phosphate + H2O -> D-Ribose + Phosphate | cytoplasm | - | G_PWV40570__46__1 | -
RBK: Ribokinase | D-Ribose + ATP -> Alpha-D-Ribose 5-phosphate + H+ + ADP | cytoplasm | 2.7.1.15 | G_PWV38478__46__1 | -
A5PISO: Arabinose-5-phosphate isomerase | D-Ribulose 5-phosphate <-> D-Arabinose 5-phosphate | cytoplasm | 5.3.1.13 | G_PWV41950__46__1 | -
ALDD2y: Aldehyde dehydrogenase (acetaldehyde, NADP) | NADP+ + H2O + Acetaldehyde -> Acetate + 2 H+ + NADPH | cytoplasm | 1.2.1.4, 1.2.1.-, 1.2.1.5 | G_PWV41655__46__1 or G_PWV37504__46__1 or G_PWV40375__46__1 or G_PWV41141__46__1 | -
RMI: L-rhamnose isomerase | L-Rhamnose <-> L-Rhamnulose | cytoplasm | 5.3.1.14 | - | -
RMK: Rhamnulokinase | ATP + L-Rhamnulose -> H+ + ADP + L-Rhamnulose 1-phosphate | cytoplasm | 2.7.1.5 | - | -
RMPA: Rhamnulose-1-phosphate aldolase | L-Rhamnulose 1-phosphate <-> Dihydroxyacetone phosphate + L-Lactaldehyde | cytoplasm | 4.1.2.19 | G_PWV42177__46__1 | -
TGBPA: Tagatose-bisphosphate aldolase | D-Tagatose 1,6-biphosphate <-> Dihydroxyacetone phosphate + Glyceraldehyde 3-phosphate | cytoplasm | 4.1.2.40 | G_PWV40698__46__1 | -
G3PD2: Glycerol-3-phosphate dehydrogenase (NADP) | Glycerol 3-phosphate + NADP+ <-> Dihydroxyacetone phosphate + H+ + NADPH | cytoplasm | 1.1.1.94 | G_PWV38517__46__1 | -
ALKP: Alkaline phosphatase | Dihydroxyacetone phosphate + H2O -> Phosphate + Dihydroxyacetone | cytoplasm | 3.1.3.2, 3.1.3.1 | G_PWV41246__46__1 | -
DHAPT: Dihydroxyacetone phosphotransferase | Phosphoenolpyruvate + Dihydroxyacetone -> Dihydroxyacetone phosphate + Pyruvate | cytoplasm | 2.7.1.121 | G_PWV41539__46__1 | -
FCLPA: L-fuculose 1-phosphate aldolase | L-Fuculose 1-phosphate <-> Dihydroxyacetone phosphate + L-Lactaldehyde | cytoplasm | 4.1.2.17 | G_PWV39079__46__1 | -
LCARS: Lacaldehyde reductase (S-propane-1,2-diol forming) | H+ + L-Lactaldehyde + NADH <-> NAD+ + (S)-Propane-1,2-diol | cytoplasm | 1.1.1.77 | G_PWV41141__46__1 | -
LCADi: Lactaldehyde dehydrogenase | NAD+ + L-Lactaldehyde + H2O -> 2 H+ + L-Lactate + NADH | cytoplasm | 1.2.1.22 | G_PWV38425__46__1 or G_PWV41702__46__1 or G_PWV41702__46__1 or G_PWV41702__46__1 or G_PWV42886__46__1 or G_PWV41407__46__1 or G_PWV39529__46__1 or G_PWV41140__46__1 | -
LKDRA: 2-keto-3-deoxy-L-rhamnonate aldolase | 2-dehydro-3-deoxy-L-rhamnonate <-> L-Lactaldehyde + Pyruvate | cytoplasm | - | G_PWV42578__46__1 | -
LCARSyi: Lacaldehyde reductase (S-propane-1,2-diol forming) | H+ + L-Lactaldehyde + NADPH -> NADP+ + (S)-Propane-1,2-diol | cytoplasm | - | G_PWV40730__46__1 or G_PWV40345__46__1 | -
MCITL2: Methylisocitrate lyase | Methylisocitrate <-> Succinate + Pyruvate | cytoplasm | 4.1.3.30 | G_PWV42771__46__1 or G_PWV42771__46__1 | -
2DDARAA: 2-dehydro-3-deoxy-D-arabinonate Aldolase | 2-dehydro-3-deoxy-D-arabinonate <-> Pyruvate + Glycolaldehyde | cytoplasm | - | G_PWV38176__46__1 | -
DDPGALA: 2-dehydro-3-deoxy-6-phosphogalactonate aldolase | 2-Dehydro-3-deoxy-D-galactonate 6-phosphate <-> Glyceraldehyde 3-phosphate + Pyruvate | cytoplasm | 4.1.2.21, 4.1.2.55 | G_PWV39538__46__1 | -
GAPP: Glyceraldehyde-3-phosphate phosphatase | Glyceraldehyde 3-phosphate + H2O -> D-Glyceraldehyde + Phosphate | cytoplasm | - | G_PWV40570__46__1 | -
ALCD19: Alcohol dehydrogenase (glycerol) | D-Glyceraldehyde + H+ + NADH <-> NAD+ + Glycerol | cytoplasm | 1.1.1.72, 1.1.1.21 | G_PWV40730__46__1 | -
GLYK: Glycerol kinase | ATP + Glycerol -> H+ + Glycerol 3-phosphate + ADP | cytoplasm | 2.7.1.30 | G_PWV39444__46__1 or G_PWV42762__46__1 | -
G3PT: Glycerol-3-phosphatase | Glycerol 3-phosphate + H2O -> Phosphate + Glycerol | cytoplasm | 3.1.3.2, 3.1.3.21 | G_PWV41246__46__1 | -
GLYCDx: Glycerol dehydrogenase | NAD+ + Glycerol -> H+ + Dihydroxyacetone + NADH | cytoplasm | 1.1.1.6 | G_PWV41356__46__1 | -
PPCSCT: Propanoyl-CoA: succinate CoA-transferase | Propanoyl-CoA + Succinate -> Propionate (n-C3:0) + Succinyl-CoA | cytoplasm | 2.8.3.1 | G_PWV38739__46__1 | -
ACCOAL: Acetate-CoA ligase (ADP-forming) | ATP + Propionate (n-C3:0) + CoA -> ADP + Phosphate + Propanoyl-CoA | cytoplasm | 6.2.1.13 | G_PWV41779__46__1 or G_PWV41782__46__1 | -
PTA2: Phosphate acetyltransferase | Phosphate + Propanoyl-CoA -> Propanoyl phosphate + CoA | cytoplasm | 2.3.1.8, 2.3.1.222 | G_PWV39239__46__1 or G_PWV40660__46__1 | -
PPAKr: Propionate kinase | Propanoyl phosphate + ADP <-> ATP + Propionate (n-C3:0) | cytoplasm | 2.7.2.15 | G_PWV40659__46__1 | -
PCNO: Propanoyl-CoA:NADP+ 2-oxidoreductase | Propanoyl-CoA + NADP+ <-> H+ + NADPH + Propenoyl-CoA | cytoplasm | 1.3.1.-, 1.3.1.84 | G_PWV40730__46__1 | -
MCITS: 2-methylcitrate synthase | Propanoyl-CoA + H2O + Oxaloacetate -> H+ + 2-Methylcitrate + CoA | cytoplasm | 2.3.3.5 | G_PWV42770__46__1 | -
MCITD: 2-methylcitrate dehydratase | 2-Methylcitrate -> Cis-2-Methylaconitate + H2O | cytoplasm | 4.2.1.79 | G_PWV42769__46__1 | -
MICITDr: 2-methylisocitrate dehydratase | Cis-2-Methylaconitate + H2O <-> Methylisocitrate | cytoplasm | 4.2.1.99 | G_PWV42769__46__1 or G_PWV39486__46__1 or G_PWV39486__46__1 | -
MNNH: D-mannonate hydrolyase | D-Mannonate -> 2-Dehydro-3-deoxy-D-gluconate + H2O | cytoplasm | 4.2.1.8 | G_PWV41556__46__1 | -
DDGLK: 2-dehydro-3-deoxygluconokinase | 2-Dehydro-3-deoxy-D-gluconate + ATP -> H+ + ADP + 2-Dehydro-3-deoxy-D-gluconate 6-phosphate | cytoplasm | 2.7.1.45, 2.7.1.178 | G_PWV38563__46__1 | -
PMANM: Phosphomannomutase | D-Mannose 1-phosphate <-> D-Mannose 6-phosphate | cytoplasm | 5.4.2.8 | G_PWV41297__46__1 or G_PWV43062__46__1 | -
MAN6PI: Mannose-6-phosphate isomerase | D-Mannose 6-phosphate <-> D-Fructose 6-phosphate | cytoplasm | 5.3.1.8 | G_PWV40273__46__1 or G_PWV41293__46__1 | -
SBTPD: Sorbitol-6-phosphate dehydrogenase | NAD+ + D-Sorbitol 6-phosphate <-> H+ + D-Fructose 6-phosphate + NADH | cytoplasm | 1.1.1.140 | G_PWV41353__46__1 | -
ALLULPE: Allulose 6-phosphate epimerase | Allulose 6-phosphate <-> D-Fructose 6-phosphate | cytoplasm | 5.1.3.- | G_PWV41696__46__1 | -
F6PP: D-fructose 6-phosphate phosphatase | H2O + D-Fructose 6-phosphate -> D-Fructose + Phosphate | cytoplasm | - | G_PWV40570__46__1 | -
XYLI2: Xylose isomerase | D-Glucose <-> D-Fructose | cytoplasm | 5.3.1.5 | - | -
HEX7: Hexokinase (D-fructose:ATP) | D-Fructose + ATP -> H+ + ADP + D-Fructose 6-phosphate | cytoplasm | 2.7.1.1, 2.7.1.4 | - | -
MN6PP: Mannose 6-phosphate phosphatase | H2O + D-Mannose 6-phosphate -> Phosphate + D-Mannose | cytoplasm | - | G_PWV40570__46__1 | -
UDPG4E: UDPglucose 4-epimerase | UDPglucose <-> UDPgalactose | cytoplasm | 5.1.3.2 | G_PWV41299__46__1 or G_PWV43072__46__1 or G_PWV39528__46__1 | -
DHPPD: 2,3-dihydroxyphenylpropionate dehydrogenase | NAD+ + Cis-3-(3-carboxyethyl)-3,5-cyclohexadiene-1,2-diol -> H+ + 3-(2,3-Dihydroxyphenyl)propanoate + NADH | cytoplasm | 1.3.1.87 | G_PWV38601__46__1 | -
DHCIND: 2,3-dihydroxycinnamate dehydrogenase | NAD+ + Cis-3-(3-carboxyethenyl)-3,5-cyclohexadiene-1,2-diol -> H+ + 2,3-dihydroxicinnamic acid + NADH | cytoplasm | 1.3.1.87 | G_PWV38601__46__1 | -
PGLYCP: Phosphoglycolate phosphatase | 2-Phosphoglycolate + H2O -> Glycolate + Phosphate | cytoplasm | 3.1.3.18 | G_PWV41697__46__1 | -
GLYCTO4: Glycolate oxidase | Glycolate + 2-Demethylmenaquinone 8 -> Glyoxylate + 2-Demethylmenaquinol 8 | cytoplasm | - | G_PWV38913__46__1 and G_PWV38915__46__1 and G_PWV38914__46__1 | -
GLYCTO2: Glycolate oxidase | Glycolate + Ubiquinone-8 -> Glyoxylate + Ubiquinol-8 | cytoplasm | - | G_PWV38913__46__1 and G_PWV38915__46__1 and G_PWV38914__46__1 | -
ADNUC: Adenosine hydrolase | Adenosine + H2O -> D-Ribose + Adenine | cytoplasm | 3.2.2.8, 3.2.2.7, 3.2.2.1 | G_PWV38600__46__1 | -
PGMT: Phosphoglucomutase | D-Glucose 1-phosphate <-> D-Glucose 6-phosphate | cytoplasm | 5.4.2.2, 5.4.2.8, 5.4.2.5 | G_PWV41297__46__1 or G_PWV43062__46__1 | -
FRUK: Fructose-1-phosphate kinase | D-Fructose 1-phosphate + ATP -> H+ + ADP + D-Fructose 1,6-bisphosphate | cytoplasm | 2.7.1.56 | - | -
TRE6PP: Trehalose-phosphatase | H2O + Alpha,alpha'-Trehalose 6-phosphate -> Phosphate + Trehalose | cytoplasm | 3.1.3.12 | G_PWV40659__46__1 | -
DKGLCNR1: 2,5-diketo-D-gluconate reductase | H+ + 2,5-diketo-D-gluconate + NADPH -> 2-Dehydro-L-gulonate + NADP+ | cytoplasm | - | G_PWV43237__46__1 or G_PWV40260__46__1 | -
2DGULRGy: 2-Dehydro-L-gulonate reductase to gluconate (NADPH) | H+ + 2-Dehydro-L-gulonate + NADPH -> D-Gluconate + NADP+ | cytoplasm | - | G_PWV40884__46__1 | -
GNK: Gluconokinase | ATP + D-Gluconate -> H+ + ADP + 6-Phospho-D-gluconate | cytoplasm | 2.7.1.12 | - | -
GNP: Phosphogluconate phosphatase | 6-Phospho-D-gluconate + H2O -> Phosphate + D-Gluconate | cytoplasm | - | G_PWV39797__46__1 | -
5DKGR: 5-keto-D-gluconate 5-reductase | NAD+ + D-Gluconate <-> H+ + 5-Dehydro-D-gluconate + NADH | cytoplasm | - | G_PWV38151__46__1 or G_PWV40988__46__1 | -
5DGLCNR: 5-dehydro-D-gluconate reductase | H+ + 5-Dehydro-D-gluconate + NADPH -> D-Gluconate + NADP+ | cytoplasm | 1.1.1.69 | G_PWV38151__46__1 | -
IDOND2: L-indonate 5-dehydrogenase (NADP) | H+ + 5-Dehydro-D-gluconate + NADPH -> L-Idonate + NADP+ | cytoplasm | 1.1.1.264 | G_PWV41559__46__1 | -
IDOND: L-idonate 5-dehydrogenase | H+ + 5-Dehydro-D-gluconate + NADH <-> L-Idonate + NAD+ | cytoplasm | 1.1.1.264, 1.1.1.366 | G_PWV41559__46__1 | -
2DGULRGx: 2-Dehydro-L-gulonate reductase to gluconate (NADH) | H+ + 2-Dehydro-L-gulonate + NADH -> NAD+ + D-Gluconate | cytoplasm | - | G_PWV40884__46__1 | -
2DGULRy: 2-dehydro-L-gulonate reductase (NADPH) | H+ + 2-Dehydro-L-gulonate + NADPH -> L-Idonate + NADP+ | cytoplasm | - | G_PWV40884__46__1 | -
2DGULRx: 2-dehydro-L-gulonate reductase (NADH) | H+ + 2-Dehydro-L-gulonate + NADH -> L-Idonate + NAD+ | cytoplasm | - | G_PWV40884__46__1 | -
ARAI: L-arabinose isomerase | L-Arabinose <-> L-Ribulose | cytoplasm | 5.3.1.4, 5.3.1.5 | - | -
RBK_L1: L-ribulokinase (L-ribulose) | ATP + L-Ribulose -> H+ + ADP + L-Ribulose 5-phosphate | cytoplasm | 2.7.1.16 | - | -
RBP4E: L-ribulose-phosphate 4-epimerase | L-Ribulose 5-phosphate <-> D-Xylulose 5-phosphate | cytoplasm | 5.1.3.4 | G_PWV39712__46__1 | -
ASCBPL: L-ascorbate 6-phosphate lactonase | L-ascorbate-6-phosphate + H2O -> 3-keto-L-gulonate-6-phosphate + H+ | cytoplasm | 3.1.1.- | - | -
KG6PDC: 3-keto-L-gulonate 6-phosphate decarboxylase | 3-keto-L-gulonate-6-phosphate + H+ -> L-Xylulose 5-phosphate + CO2 | cytoplasm | 4.1.1.85 | - | -
X5PL3E: L-xylulose 5-phosphate 3-epimerase | L-Xylulose 5-phosphate -> L-Ribulose 5-phosphate | cytoplasm | 5.-.-.-, 5.1.3.22 | - | -
HKNDDH: 2-hydroxy-6-ketonona-2,4-dienedioic acid hydrolase | H2O + 2-Hydroxy-6-oxonona-2,4-diene-1,9-dioate -> H+ + Succinate + 2-Oxopent-4-enoate | cytoplasm | 3.7.1.14 | G_PWV38579__46__1 | -
OP4ENH: 2-oxopent-4-enoate hydratase | H2O + 2-Oxopent-4-enoate -> 4-Hydroxy-2-oxopentanoate | cytoplasm | 4.2.1.80 | G_PWV42579__46__1 | -
MANPGH: 2-O-alpha-mannosyl-6-phosphate-D-glycerate hydrolase | 2(alpha-D-Mannosyl-6-phosphate)-D-glycerate + H2O -> (R)-Glycerate + D-Mannose 6-phosphate | cytoplasm | 3.2.1.170 | G_PWV43109__46__1 | -
TRSARr: Tartronate semialdehyde reductase | H+ + 2-Hydroxy-3-oxopropanoate + NADH <-> NAD+ + (R)-Glycerate | cytoplasm | 1.1.1.60 | G_PWV39323__46__1 | -
AMANAPEr: N-acetylmannosamine 6-phosphate epimerase | N-Acetyl-D-mannosamine 6-phosphate <-> N-Acetyl-D-glucosamine 6-phosphate | cytoplasm | 5.1.3.9 | G_PWV41636__46__1 | -
AGDC: N-acetylglucosamine-6-phosphate deacetylase | N-Acetyl-D-glucosamine 6-phosphate + H2O -> Acetate + D-Glucosamine 6-phosphate | cytoplasm | 3.5.1.25 | - | -
G6PDA: Glucosamine-6-phosphate deaminase | H2O + D-Glucosamine 6-phosphate -> Ammonium + D-Fructose 6-phosphate | cytoplasm | 3.5.99.6 | - | -
TAUDO: Taurine dioxygenase | 2-Oxoglutarate + O2 + Taurine -> H+ + Sulfite + Aminoacetaldehyde + Succinate + CO2 | cytoplasm | 1.14.11.17 | G_PWV41106__46__1 | -
MLTG1: Maltodextrin glucosidase (maltotriose) | H2O + Maltotriose -> Maltose + D-Glucose | cytoplasm | 3.2.1.20 | G_PWV39948__46__1 | -
GLCATr: D-glucose O-acetyltransferase | Acetyl-CoA + D-Glucose <-> 6-Acetyl-D-glucose + CoA | cytoplasm | 2.3.1.79 | G_PWV39399__46__1 | -
MALTATr: Maltose O-acetyltransferase | Acetyl-CoA + Maltose <-> Acetyl-maltose + CoA | cytoplasm | 2.3.1.79 | G_PWV39399__46__1 | -
AMALT4: Amylomaltase (maltohexaose) | Maltose + Maltohexaose -> D-Glucose + Maltoheptaose | cytoplasm | 2.4.1.25 | G_PWV42258__46__1 | -
MLTG5: Maltodextrin glucosidase (maltoheptaose) | H2O + Maltoheptaose -> D-Glucose + Maltohexaose | cytoplasm | 3.2.1.20 | G_PWV39948__46__1 | -
MLTG4: Maltodextrin glucosidase (maltohexaose) | Maltohexaose + H2O -> D-Glucose + Maltopentaose | cytoplasm | 3.2.1.20 | G_PWV39948__46__1 | -
MLTG3: Maltodextrin glucosidase (maltopentaose) | Maltopentaose + H2O -> D-Glucose + Maltotetraose | cytoplasm | 3.2.1.20, 3.2.1.74 | G_PWV39948__46__1 | -
AMALT2: Amylomaltase (maltotetraose) | Maltose + Maltotetraose -> D-Glucose + Maltopentaose | cytoplasm | 2.4.1.25 | G_PWV42258__46__1 | -
AMALT3: Amylomaltase (maltopentaose) | Maltose + Maltopentaose -> D-Glucose + Maltohexaose | cytoplasm | 2.4.1.25 | G_PWV42258__46__1 | -
AMALT1: Amylomaltase (maltotriose) | Maltose + Maltotriose -> D-Glucose + Maltotetraose | cytoplasm | 2.4.1.25 | G_PWV42258__46__1 | -
ACNML: N-Acetylneuraminate lyase | N-Acetylneuraminate -> N-Acetyl-D-mannosamine + Pyruvate | cytoplasm | 4.1.3.3 | G_PWV38176__46__1 | -
MALDDH: Malate decarboxylating oxidoreductase (decarboxylating) | NAD+ + D-Malate -> Pyruvate + NADH + CO2 | cytoplasm | 1.1.1.83 | G_PWV41528__46__1 | -
R1PK: Ribose 1-phosphokinase | Alpha-D-Ribose 1-phosphate + ATP -> H+ + D-Ribose 1,5-bisphosphate + ADP | cytoplasm | - | - | -
3KGK: 3-keto-L-gulonate kinase | ATP + 3-Dehydro-L-gulonate -> 3-keto-L-gulonate-6-phosphate + H+ + ADP | cytoplasm | 2.7.1.53 | G_PWV39444__46__1 | -
ALLK: Allose kinase | D-Allose + ATP -> H+ + ADP + D-Allose 6-phosphate | cytoplasm | 2.7.1.55 | G_PWV39931__46__1 | -
ALLPI: Allose 6-phosphate isomerase | D-Allose 6-phosphate <-> Allulose 6-phosphate | cytoplasm | 5.3.1.6 | G_PWV39004__46__1 | -
MMCD: Methylmalonyl-CoA decarboxylase | H+ + (S)-Methylmalonyl-CoA -> Propanoyl-CoA + CO2 | cytoplasm | 4.1.1.9, 4.1.1.41 | G_PWV40090__46__1 | -
G2PPpp: Glycerol 2-phosphate phosphatase (periplasmic) | H2O + Glycerol 2-phosphate -> Glycerol + Phosphate | periplasm | 3.1.3.19 | G_PWV42928__46__1 | -
ALDD3y: Aldehyde dehydrogenase (propanal, NADP) | NADP+ + H2O + Propanal -> 2 H+ + Propionate (n-C3:0) + NADPH | cytoplasm | - | G_PWV37504__46__1 or G_PWV41702__46__1 or G_PWV41702__46__1 or G_PWV41702__46__1 or G_PWV42886__46__1 or G_PWV41407__46__1 or G_PWV40487__46__1 or G_PWV39529__46__1 or G_PWV41140__46__1 | -
OBTFL: 2-Oxobutanoate formate lyase | 2-Oxobutanoate + CoA -> Propanoyl-CoA + Formate | cytoplasm | 2.3.1.54 | - | -
FORCT: Formyl-CoA Transferase | Oxalate + Formyl-CoA(4-) <-> Oxalyl-CoA + Formate | cytoplasm | 2.8.3.16 | G_PWV41633__46__1 | -
OXCDC: Oxalyl-CoA decarboxylase | H+ + Oxalyl-CoA -> Formyl-CoA(4-) + CO2 | cytoplasm | 4.1.1.8 | G_PWV39962__46__1 | -
BGLA1: 6-phospho-beta-glucosidase | 6-Phospho-beta-D-glucosyl-(1,4)-D-glucose + H2O -> D-Glucose + D-Glucose 6-phosphate | cytoplasm | - | - | -
GALCTLO: L-galactonate oxidoreductase | NAD+ + L-Galactonate -> H+ + D-Tagaturonate + NADH | cytoplasm | 1.1.1. | G_PWV40730__46__1 or G_PWV41559__46__1 or G_PWV40345__46__1 | -
XYLK2: L-xylulokinase | ATP + L-Xylulose -> H+ + L-Xylulose 5-phosphate + ADP | cytoplasm | 2.7.1.53 | G_PWV39444__46__1 | -
CDGUNPD: 3,5-cyclic-nucleotide phosphodiesterase | Cyclic diguanosine monophosphate + H2O -> H+ + 5-Phosphoguanylyl(3->5)guanosine | cytoplasm | - | G_PWV43015__46__1 or G_PWV39694__46__1 or G_PWV39785__46__1 or G_PWV39478__46__1 | -
DXYLTD: D-xylonate dehydratase | D-Xylonate <-> H2O + 2-dehydro-3-deoxy-D-arabinonate | cytoplasm | - | G_PWV39331__46__1 | -
METGLCUR: 1-O-Methyl-Beta-D-glucuronidase | 1-O-methyl-Beta-D-glucuronate + H2O -> D-Glucuronate + Methanol | cytoplasm | - | - | -
GUI1: Glucuronate isomerase (D-glucuronate) | D-Glucuronate <-> D-Fructuronate | cytoplasm | 5.3.1.12 | - | -
MANAO: Mannonate oxidoreductase | NAD+ + D-Mannonate <-> H+ + D-Fructuronate + NADH | cytoplasm | 1.1.1.57 | G_PWV41555__46__1 or G_PWV43119__46__1 | -
INOSTO: Myo-Inositol:oxygen oxidoreductase | O2 + Myo-Inositol <-> H+ + D-Glucuronate + H2O | cytoplasm | 1.13.99.1 | - | -
G2PP: Glycerol-2-phosphate phosphatase | Glycerol 2-phosphate + H2O -> Phosphate + Glycerol | cytoplasm | 3.1.3.19 | G_PWV38633__46__1 | -
CHOLID: 7-?-hydroxysteroid dehydrogenase | NAD+ + Cholate c -> H+ + 3?,12?-dihydroxy-7-oxo-5?-cholan-24-oate + NADH | cytoplasm | - | G_PWV38601__46__1 | -
DC6PDA: Chito-oligosaccharide mono-deacetylase | Diacetylchitobiose-6-phosphate + H2O -> Acetate + N-monoacetylchitobiose 6'-phosphate | cytoplasm | - | G_PWV42785__46__1 or G_PWV37745__46__1 | -
CURR: NADPH-dependent curcumin reductase | H+ + Curcumin + NADPH -> NADP+ + Dihydrocurcumin | cytoplasm | - | G_PWV39412__46__1 | -
DHCURR: NADPH-dependent dihydrocurcumin reductase | H+ + NADPH + Dihydrocurcumin -> NADP+ + Tetrahydrocurcumin | cytoplasm | - | G_PWV39412__46__1 | -
MBCOAi: 3-Methylbutanoyl-CoA:(acceptor) 2,3-oxidoreductase | FAD + Isovaleryl-CoA -> FADH2 + 3-Methylbut-2-enoyl-CoA | cytoplasm | 1.3.8.4, 1.3.8.7, 1.3.99.10 | G_PWV42303__46__1 | -
HKNTDH: 2-hydroxy-6-ketononotrienedioate hydrolase | H2O + 2-hydroxy-6-ketononatrienedioate -> H+ + Fumarate + 2-Oxopent-4-enoate | cytoplasm | 3.7.1.14 | - | -
2HESR: 2-hydroxyethyldisulfide reductase | 2 Reduced glutathione + 2-hydroxyethyldisulfide -> 2 Mercaptoethanol + Oxidized glutathione | cytoplasm | - | G_PWV38254__46__1 | -
HPYRP: 3-phosphohydroxypyruvate phosphatase | H2O + 3-Phosphohydroxypyruvate -> Phosphate + Hydroxypyruvate | cytoplasm | - | G_PWV42877__46__1 | -
HPYRRy: Hydroxypyruvate reductase (NADPH) | H+ + Hydroxypyruvate + NADPH -> NADP+ + (R)-Glycerate | cytoplasm | 1.1.1.79, 1.1.1.81 | G_PWV41069__46__1 or G_PWV41691__46__1 or G_PWV41599__46__1 or G_PWV41583__46__1 or G_PWV39320__46__1 or G_PWV38071__46__1 or G_PWV40382__46__1 or G_PWV40884__46__1 or G_PWV42589__46__1 or G_PWV42750__46__1 | -
HPYRRx: Hydroxypyruvate reductase (NADH) | H+ + Hydroxypyruvate + NADH -> NAD+ + (R)-Glycerate | cytoplasm | 1.1.1.26, 1.1.1.29, 1.1.1.81 | G_PWV41069__46__1 or G_PWV41691__46__1 or G_PWV41599__46__1 or G_PWV41583__46__1 or G_PWV39320__46__1 or G_PWV38071__46__1 or G_PWV40382__46__1 or G_PWV40884__46__1 or G_PWV42589__46__1 or G_PWV42750__46__1 | -
HPYRI: Hydroxypyruvate isomerase | Hydroxypyruvate <-> 2-Hydroxy-3-oxopropanoate | cytoplasm | 5.3.1.22 | G_PWV39069__46__1 or G_PWV39069__46__1 | -
2HPTCOAT: 2-hydroxycyclohepta-1,4,6-triene-1-carboxyl-CoA thioesterase | 2-hydroxycyclohepta-1,4,6-triene-1-carboxyl-CoA + H2O -> 2-hydroxycyclohepta-1,4,6-triene-1-carboxylate + CoA | cytoplasm | - | G_PWV41751__46__1 | -
13PPDH2: 1,3-propanediol dehydrogenase | H+ + 3-Hydroxypropanal + NADPH <-> 1,3-Propanediol + NADP+ | cytoplasm | - | G_PWV41232__46__1 or G_PWV39993__46__1 | -
GALCTND: Galactonate dehydratase | D-Galactonate -> H2O + 2-Dehydro-3-deoxy-D-galactonate | cytoplasm | 4.2.1.140, 4.2.1.6 | G_PWV39539__46__1 | -
DDGALK: 2-dehydro-3-deoxygalactonokinase | ATP + 2-Dehydro-3-deoxy-D-galactonate -> H+ + ADP + 2-Dehydro-3-deoxy-D-galactonate 6-phosphate | cytoplasm | 2.7.1.58, 2.7.1.178 | G_PWV39537__46__1 | -
UDPGPpp: UDPglucose pyrophosphohydrolase | H2O + UDPglucose -> 2 H+ + D-Glucose 1-phosphate + UMP | periplasm | 3.6.1.8, 3.6.1.45, 3.6.1.9 | G_PWV40191__46__1 | -
DKGLCNR2x: 2,5-diketo-D-gluconate reductase (NADH) | H+ + 2,5-diketo-D-gluconate + NADH -> NAD+ + 5-Dehydro-D-gluconate | cytoplasm | - | G_PWV40884__46__1 | -
GALCTD: Galactarate dehydratase | D-Galactarate -> 5-Dehydro-4-deoxy-D-glucarate + H2O | cytoplasm | 4.2.1.42 | G_PWV43379__46__1 | -
GLCRAL: 5-dehydro-4-deoxyglucarate aldolase | 5-Dehydro-4-deoxy-D-glucarate -> 2-Hydroxy-3-oxopropanoate + Pyruvate | cytoplasm | 4.1.2.20 | G_PWV42596__46__1 | -
DKGLCNR2y: 2,5-diketo-D-gluconate reductase (NADPH) | H+ + 2,5-diketo-D-gluconate + NADPH -> NADP+ + 5-Dehydro-D-gluconate | cytoplasm | 1.1.1.215 | G_PWV40884__46__1 | -
GLTPD: Galactitol-1-phosphate dehydrogenase | NAD+ + Galactitol 1-phosphate <-> H+ + D-Tagatose 6-phosphate + NADH | cytoplasm | 1.1.1.251 | G_PWV41559__46__1 | -
ALTRH: Altronate hydrolase | D-Altronate -> 2-Dehydro-3-deoxy-D-gluconate + H2O | cytoplasm | 4.2.1.7 | G_PWV43379__46__1 | -
2DOXG6PP: 2 deoxyglucose 6 phosphatase | 2 Deoxy D glucose 6 phosphate + H2O -> Phosphate + 2 Deoxy D glucose | cytoplasm | 3.1.3.68 | G_PWV40570__46__1 | -
E4PP: Erythrose-4-phosphate phosphatase | D-Erythrose 4-phosphate + H2O -> Phosphate + D-erythrose | cytoplasm | - | G_PWV40570__46__1 | -
RU5PP: Ribulose-5-Phosphate Phosphatase | D-Ribulose 5-phosphate + H2O -> D-Ribulose + Phosphate | cytoplasm | - | G_PWV40570__46__1 | -
F1PP: D-fructose 1-phosphate phosphatase | D-Fructose 1-phosphate + H2O -> D-Fructose + Phosphate | cytoplasm | - | G_PWV40570__46__1 | -
3SLAR: 3-sulfolactaldehyde reductase | Sulpholactaldehyde + H+ + NADH -> NAD+ + 2,3-Dihydroxypropane-1-sulfonate | cytoplasm | - | G_PWV40104__46__1 | -
HPACOAT: Hydroxyphenylacetyl-CoA thioesterase | 3,4-dihydroxyphenylacetyl-CoA + H2O -> H+ + 3-4-Dihydroxyphenylacetate + CoA | cytoplasm | - | G_PWV42888__46__1 | -
ALDD19xr: Aldehyde dehydrogenase (phenylacetaldehyde, NAD) | NAD+ + Phenylacetaldehyde + H2O <-> 2 H+ + Phenylacetic acid + NADH | cytoplasm | 1.2.1.5, 1.2.1.39 | G_PWV41519__46__1 | -
PACCOAL: Phenylacetate-CoA ligase | Phenylacetic acid + ATP + CoA -> Phenylacetyl-CoA + Diphosphate + AMP | cytoplasm | 6.2.1.30 | G_PWV42889__46__1 | -
PACCOAE: Ring 1,2-phenylacetyl-CoA epoxidase (NADPH) | H+ + Phenylacetyl-CoA + O2 + NADPH -> NADP+ + H2O + Ring 1,2-epoxyphenylacetyl-CoA | cytoplasm | - | G_PWV42882__46__1 | -
REPHACCOAI: Ring 1,2-epoxyphenylacetyl-CoA isomerase (oxepin-CoA forming) | Ring 1,2-epoxyphenylacetyl-CoA <-> 2-oxepin-2(3H)-ylideneacetyl-CoA | cytoplasm | - | G_PWV42887__46__1 | -
OXCOAHDH: Oxepin-CoA hydrolase/ 3-oxo-5,6-dehydrosuberyl-CoA semialdehyde dehydrogenase (NADP+) | NADP+ + 2 H2O + 2-oxepin-2(3H)-ylideneacetyl-CoA -> 2 H+ + 3-oxo-5,6-dehydrosuberyl-CoA + NADPH | cytoplasm | - | G_PWV41303__46__1 | -
OXDHCOAT: 3-oxo-5,6-dehydrosuberyl-CoA thiolase | 3-oxo-5,6-dehydrosuberyl-CoA + CoA -> Acetyl-CoA + 2,3-dehydroadipyl-CoA | cytoplasm | 2.3.1.223 | G_PWV42887__46__1 and G_PWV42613__46__1 | -
DHACOAH: 2,3-dehydroadipyl-CoA hydratase | H2O + 2,3-dehydroadipyl-CoA <-> (3S)-3-Hydroxyadipyl-CoA | cytoplasm | 4.2.1.17 | G_PWV41638__46__1 or G_PWV41637__46__1 or G_PWV37811__46__1 or G_PWV37974__46__1 or G_PWV38473__46__1 or G_PWV39701__46__1 or G_PWV43500__46__1 or G_PWV40632__46__1 or G_PWV42719__46__1 or G_PWV41276__46__1 or G_PWV41259__46__1 or G_PWV40733__46__1 | -
HADPCOADH3: 3-hydroxyadipyl-CoA dehydrogenase (NAD+) | NAD+ + (3S)-3-Hydroxyadipyl-CoA <-> H+ + 3-Oxoadipyl-CoA + NADH | cytoplasm | 1.1.1.35, 1.1.1.157 | G_PWV41354__46__1 or G_PWV38587__46__1 or G_PWV41632__46__1 or G_PWV39691__46__1 or G_PWV41274__46__1 or G_PWV40082__46__1 | -
ACACCT: Acetyl-CoA:acetoacetyl-CoA transferase | Acetyl-CoA + Acetoacetate -> Acetate + Acetoacetyl-CoA | cytoplasm | 2.8.3.9, 2.8.3.8 | G_PWV41770__46__1 and G_PWV41769__46__1 | -
BUTCT: Acetyl-CoA:butyrate-CoA transferase | Acetyl-CoA + Butyrate (n-C4:0) -> Acetate + Butanoyl-CoA | cytoplasm | 2.8.3.8 | G_PWV41770__46__1 and G_PWV41769__46__1 | -
HXCT: Acetyl-CoA:hexanoate-CoA transferase | Acetyl-CoA + Hexanoate (n-C6:0) -> Acetate + Hexanoyl-CoA (n-C6:0CoA) | cytoplasm | 2.8.3.8 | G_PWV41770__46__1 and G_PWV41769__46__1 | -
PACOAT: Phenylacetyl-CoA thioesterase | Phenylacetyl-CoA + H2O -> H+ + Phenylacetic acid + CoA | cytoplasm | - | G_PWV42888__46__1 | -
PHDA: Phenylhydantoinase | Phenylhydantoin + H2O -> Phenylureidoacetic acid | cytoplasm | - | G_PWV38262__46__1 | -
3HPADHi: 3-Hydroxypropanal Dehydrogenase | NAD+ + 3-Hydroxypropanal + H2O -> 2 H+ + NADH + 3-Hydroxypropanoate | cytoplasm | - | G_PWV41407__46__1 | -
ARMEPNS: ?-D-ribose 1-methylphosphonate 5-triphosphate synthase | Methylphosphonic acid + ATP -> ?-D-ribose-1-methylphosphonate-5-triphosphate + Adenine | cytoplasm | - | G_PWV40690__46__1 | -
RPNTPH: RPnTP hydrolase | ?-D-ribose-1-methylphosphonate-5-triphosphate + H2O -> H+ + ?-D-ribose-1-methylphosphonate 5-phosphate + Diphosphate | cytoplasm | - | G_PWV40694__46__1 | -
CPL: Carbon-phosphorous lyase | ?-D-ribose-1-methylphosphonate 5-phosphate -> 5-phospho-?-D-ribose 1,2-cyclic phosphate + Methane | cytoplasm | - | G_PWV40691__46__1 | -
3HCINNMH: 3-hydroxycinnamate hydroxylase | H+ + O2 + 3-hydroxycinnamic acid + NADH -> 2,3-dihydroxicinnamic acid + NAD+ + H2O | cytoplasm | 1.14.13.127 | G_PWV39913__46__1 | -
3HPPPNH: 3-(3-hydroxy-phenyl)propionate hydroxylase | H+ + O2 + 3-(3-hydroxy-phenyl)propionate + NADH -> 3-(2,3-Dihydroxyphenyl)propanoate + NAD+ + H2O | cytoplasm | 1.14.13.127 | G_PWV39913__46__1 | -
RHMND: L-rhamnonate dehydratase | L-rhamnonate <-> 2-dehydro-3-deoxy-L-rhamnonate + H2O | cytoplasm | - | G_PWV38428__46__1 | -
UGLCURPpp: UDP-D-glucuronate pyrophosphohydrolase (periplasm) | H2O + UDP-D-glucuronate -> 2 H+ + D-Glucuronate 1-phosphate + UMP | periplasm | - | G_PWV42463__46__1 | -
UACGALPpp: UDP-N-acetyl-D-galactosamine pyrophosphohydrolase (periplasm) | H2O + UDP-N-acetyl-D-galactosamine -> 2 H+ + N-Acetyl-D-galactosamine 1-phosphate + UMP | periplasm | 3.6.1.45 | G_PWV42463__46__1 | -
UACGAMPpp: UDP-N-acetyl-D-glucosamine pyrophosphohydrolase (periplasm) | H2O + UDP-N-acetyl-D-glucosamine -> 2 H+ + N-Acetyl-D-glucosamine 1-phosphate + UMP | periplasm | 3.6.1.45 | G_PWV42463__46__1 | -
UDPGALPpp: UDPgalactose pyrophosphohydrolase | H2O + UDPgalactose -> Alpha-D-Galactose 1-phosphate + 2 H+ + UMP | periplasm | 3.6.1.45 | G_PWV42463__46__1 | -
DTARTD: D(-)-tartrate dehydratase | D-tartrate -> H2O + Oxaloacetate | cytoplasm | 4.2.1.81 | G_PWV37973__46__1 | -
GGGABAH: Gamma-glutamyl-gamma-aminobutyric acid hydrolase | Gamma-glutamyl-gamma aminobutyric acid + H2O -> L-Glutamate + 4-Aminobutanoate | cytoplasm | 3.5.1.94 | - | -
GGPTRCS: Gamma glutamyl putrescine synthase | ATP + L-Glutamate + Putrescine -> H+ + ADP + Phosphate + Gamma-glutamyl-putrescine | cytoplasm | 6.3.1.11 | G_PWV41139__46__1 | -
GGPTRCO: Gamma glutamyl putrescine oxidase | O2 + Gamma-glutamyl-putrescine + H2O -> Ammonium + Hydrogen peroxide + Gamma-glutamyl-gamma-butyraldehyde | cytoplasm | - | G_PWV38421__46__1 | -
GGGABADr: Gamma-glutamyl-gamma aminobutyric acid dehydrogenase | NADP+ + H2O + Gamma-glutamyl-gamma-butyraldehyde <-> Gamma-glutamyl-gamma aminobutyric acid + 2 H+ + NADPH | cytoplasm | 1.2.1.- | G_PWV38425__46__1 or G_PWV41702__46__1 or G_PWV41702__46__1 or G_PWV41702__46__1 or G_PWV42886__46__1 or G_PWV41407__46__1 or G_PWV39529__46__1 or G_PWV41140__46__1 | -

Genes: G_PWV40273__46__1, G_PWV41293__46__1, G_PWV38478__46__1, G_PWV39444__46__1, G_PWV42762__46__1, G_PWV41297__46__1, G_PWV43062__46__1, G_PWV41950__46__1, G_PWV41655__46__1, G_PWV37504__46__1, G_PWV40375__46__1, G_PWV41141__46__1, G_PWV42596__46__1, G_PWV41556__46__1, G_PWV38563__46__1, G_PWV41299__46__1, G_PWV43072__46__1, G_PWV39528__46__1, G_PWV38601__46__1, G_PWV40730__46__1, G_PWV41353__46__1, G_PWV41770__46__1, G_PWV41769__46__1, G_PWV40698__46__1, G_PWV41697__46__1, G_PWV38600__46__1, G_PWV41069__46__1, G_PWV41691__46__1, G_PWV41599__46__1, G_PWV41583__46__1, G_PWV39320__46__1, G_PWV38071__46__1, G_PWV40382__46__1, G_PWV40884__46__1, G_PWV42589__46__1, G_PWV42750__46__1, G_PWV40659__46__1, G_PWV39948__46__1, G_PWV43237__46__1, G_PWV40260__46__1, G_PWV38517__46__1, G_PWV41779__46__1, G_PWV41782__46__1, G_PWV42771__46__1, G_PWV38579__46__1, G_PWV39239__46__1, G_PWV40660__46__1, G_PWV43109__46__1, G_PWV41636__46__1, G_PWV41106__46__1, G_PWV38176__46__1, G_PWV38425__46__1, G_PWV41702__46__1, G_PWV42886__46__1, G_PWV41407__46__1, G_PWV39529__46__1, G_PWV41140__46__1, G_PWV42889__46__1, G_PWV41528__46__1, G_PWV39323__46__1, G_PWV39004__46__1, G_PWV39931__46__1, G_PWV41696__46__1, G_PWV40090__46__1, G_PWV42769__46__1, G_PWV42928__46__1, G_PWV40487__46__1, G_PWV38421__46__1, G_PWV39486__46__1, G_PWV41559__46__1, G_PWV40345__46__1, G_PWV43015__46__1, G_PWV39694__46__1, G_PWV39785__46__1, G_PWV39478__46__1, G_PWV42887__46__1, G_PWV41303__46__1, G_PWV41638__46__1, G_PWV41637__46__1, G_PWV37811__46__1, G_PWV37974__46__1, G_PWV38473__46__1, G_PWV39701__46__1, G_PWV43500__46__1, G_PWV40632__46__1, G_PWV42719__46__1, G_PWV41276__46__1, G_PWV41259__46__1, G_PWV40733__46__1, G_PWV39331__46__1, G_PWV38633__46__1, G_PWV42785__46__1, G_PWV37745__46__1, G_PWV38151__46__1, G_PWV39412__46__1, G_PWV42578__46__1, G_PWV40988__46__1, G_PWV42882__46__1, G_PWV42613__46__1, G_PWV41354__46__1, G_PWV38587__46__1, G_PWV41632__46__1, G_PWV39691__46__1, G_PWV41274__46__1, G_PWV40082__46__1, G_PWV42303__46__1, G_PWV41633__46__1, G_PWV42770__46__1, G_PWV38254__46__1, G_PWV38913__46__1, G_PWV38915__46__1, G_PWV38914__46__1, G_PWV42877__46__1, G_PWV41751__46__1, G_PWV41139__46__1, G_PWV39069__46__1, G_PWV41232__46__1, G_PWV39993__46__1, G_PWV39539__46__1, G_PWV40191__46__1, G_PWV39537__46__1, G_PWV39538__46__1, G_PWV43379__46__1, G_PWV38739__46__1, G_PWV40570__46__1, G_PWV42177__46__1, G_PWV41356__46__1, G_PWV41539__46__1, G_PWV40104__46__1, G_PWV39962__46__1, G_PWV42888__46__1, G_PWV42579__46__1, G_PWV41246__46__1, G_PWV41519__46__1, G_PWV38262__46__1, G_PWV40691__46__1, G_PWV40694__46__1, G_PWV40690__46__1, G_PWV39913__46__1, G_PWV39079__46__1, G_PWV41555__46__1, G_PWV43119__46__1, G_PWV39712__46__1, G_PWV39399__46__1, G_PWV38428__46__1, G_PWV42463__46__1, G_PWV37973__46__1, G_PWV42258__46__1, G_PWV39797__46__1